Exchange and demand reactions in Komagataella phaffii GS115 (part 2 of 4)
Subsystem of modelPP_Glucoseoxidase (edkerk/pcSecYeastSpecies), a genome-scale metabolic model of Komagataella phaffii GS115. It holds 4392 reactions.

Boundary reactions, cytoplasm, leaves the system: EAR80ym_no_2_rvs_complex; ECOAH1x_no_1_fwd_complex; ECOAH1x_no_2_fwd_complex; ECOAH2p_no_1_fwd_complex; ECOAH2p_no_2_fwd_complex; ECOAH3x_no_1_fwd_complex; ECOAH3x_no_2_fwd_complex; ETFQO_no_1_fwd_complex; ETFQO_no_1_rvs_complex; FACOAE160_no_1_fwd_complex; FACOAE180_no_1_fwd_complex; FACOAL180_no_1_fwd_complex; FACOAL180_no_2_fwd_complex; FACOAL180_no_3_fwd_complex; FACOAL183_no_1_fwd_complex; FACOAL183_no_2_fwd_complex; FACOAL183_no_3_fwd_complex; FALDH2_no_1_fwd_complex; FALGTHLs_no_1_fwd_complex; FEROc_no_1_fwd_complex; FOLD3_no_1_fwd_complex; FRDO_no_1_fwd_complex; FRDO_no_1_rvs_complex; G12MT1_no_1_fwd_complex; G12MT2_no_1_fwd_complex; G13MT_no_1_fwd_complex; G16MT_no_1_fwd_complex; GLCNACPT_no_1_fwd_complex; GLCNACT_no_1_fwd_complex; GLCNACT_no_2_fwd_complex; GLNtm_no_1_fwd_complex; GLNtm_no_1_rvs_complex; GLNTRAT_no_1_fwd_complex; GLNTRATm_no_1_fwd_complex; GLUSy_no_1_fwd_complex; GLYO_no_1_fwd_complex; GLYtm_no_1_fwd_complex; GLYtm_no_1_rvs_complex; GLYTRSm_no_1_fwd_complex; GNK_no_1_fwd_complex; GPDDA2_no_1_fwd_complex; GPIMTer_no_1_fwd_complex; GPIMTer_no_2_fwd_complex; GPIMTer_no_3_fwd_complex; GPIMTer_no_4_fwd_complex; GPIMTer_no_5_fwd_complex; GPIMTer_no_6_fwd_complex; GPIMTer_no_7_fwd_complex; GPIMTer_no_8_fwd_complex; GPIMTer_no_9_fwd_complex; GPIMTer_no_10_fwd_complex; GPIMTer_no_11_fwd_complex; GPIMTer_no_12_fwd_complex; GPIMTer_no_13_fwd_complex; GPIMTer_no_14_fwd_complex; GTHRDHpp_no_1_fwd_complex; GUACYC_no_1_fwd_complex; H5MTer_no_1_fwd_complex; H5MTer_no_2_fwd_complex; H5MTer_no_3_fwd_complex; H5MTer_no_4_fwd_complex; H5MTer_no_5_fwd_complex; H5MTer_no_6_fwd_complex; H5MTer_no_7_fwd_complex; H5MTer_no_8_fwd_complex; H5MTer_no_9_fwd_complex; H5MTer_no_10_fwd_complex; H5MTer_no_11_fwd_complex; H5MTer_no_12_fwd_complex; H5MTer_no_13_fwd_complex; H5MTer_no_14_fwd_complex; H5MTer_no_15_fwd_complex; H6ET3er_no_1_fwd_complex; H6ET3er_no_2_fwd_complex; H6MTer_no_1_fwd_complex; H6MTer_no_1_rvs_complex; H6MTer_no_2_fwd_complex; H6MTer_no_2_rvs_complex; H6MTer_no_3_fwd_complex; H6MTer_no_3_rvs_complex; H6MTer_no_4_fwd_complex; H6MTer_no_4_rvs_complex; H6MTer_no_5_fwd_complex; H6MTer_no_5_rvs_complex; H6MTer_no_6_fwd_complex; H6MTer_no_6_rvs_complex; H6MTer_no_7_fwd_complex; H6MTer_no_7_rvs_complex; H6MTer_no_8_fwd_complex; H6MTer_no_8_rvs_complex; H6MTer_no_9_fwd_complex; H6MTer_no_9_rvs_complex; H6MTer_no_10_fwd_complex; H6MTer_no_10_rvs_complex; H6MTer_no_11_fwd_complex; H6MTer_no_11_rvs_complex; H6MTer_no_12_fwd_complex; H6MTer_no_12_rvs_complex; H6MTer_no_13_fwd_complex; H6MTer_no_13_rvs_complex; H6MTer_no_14_fwd_complex; H6MTer_no_14_rvs_complex; H6MTer_no_15_fwd_complex; H6MTer_no_15_rvs_complex; H6MTg_no_1_fwd_complex; H6MTg_no_1_rvs_complex; HACD1x_no_1_fwd_complex; HACD1x_no_2_fwd_complex; HACD2x_no_1_fwd_complex; HACD2x_no_2_fwd_complex; HACD3x_no_1_fwd_complex; HACD3x_no_2_fwd_complex; HACDp20_no_1_fwd_complex; HACDp20_no_2_fwd_complex; HACDp22_no_1_fwd_complex; HACDp22_no_2_fwd_complex; HACDp24_no_1_fwd_complex; HACDp24_no_2_fwd_complex; HSERTAm_no_1_fwd_complex; HSERTAm_no_1_rvs_complex; HXAND_no_1_fwd_complex; KAS14m_no_1_fwd_complex; KATp20_no_1_fwd_complex; KATp22_no_1_fwd_complex; KATp24_no_1_fwd_complex; KYNAKGAT_no_1_fwd_complex; LFORKYNHYD_no_1_fwd_complex; LPASE_no_1_fwd_complex; LPASE_no_2_fwd_complex; lplipa2_no_1_fwd_complex; lplipa2_no_2_fwd_complex; LTA4H_no_1_fwd_complex; LYSMTF1n_no_1_fwd_complex; LYSMTF1n_no_2_fwd_complex; LYSMTF1n_no_3_fwd_complex; LYSMTF2n_no_1_fwd_complex; LYSMTF2n_no_2_fwd_complex; LYSMTF3n_no_1_fwd_complex; LYSMTF3n_no_2_fwd_complex; M4BET2er_no_1_fwd_complex; M4BET2er_no_1_rvs_complex; M4CET3er_no_1_fwd_complex; M4CET3er_no_1_rvs_complex; MAN1PT2_no_1_fwd_complex; MAN1PT2_no_1_rvs_complex; MAN1PT2_no_2_fwd_complex; MAN1PT2_no_2_rvs_complex; MAOX_no_1_fwd_complex; MAOX_no_2_fwd_complex; MAOX_no_3_fwd_complex.
Boundary reactions, cytoplasm, leaves the system: MCITD_no_1_fwd_complex; ME1_no_1_fwd_complex; MG1er_no_1_fwd_complex; MG2er_no_1_fwd_complex; MG3er_no_1_fwd_complex; MI13PP_no_1_fwd_complex; MI145P6Kc_no_1_fwd_complex; MI145PP_no_1_fwd_complex; MI145PP_no_2_fwd_complex; MI145PP_no_3_fwd_complex; MI145PP_no_4_fwd_complex; MI14PP_no_1_fwd_complex; MI14PP_no_1_rvs_complex; MI14PP_no_2_fwd_complex; MI14PP_no_2_rvs_complex; MI14PP_no_3_fwd_complex; MI14PP_no_3_rvs_complex; MI14PP_no_4_fwd_complex; MI14PP_no_4_rvs_complex; MI3PP_no_1_fwd_complex; MI4PP_no_1_fwd_complex; MI4PP_no_1_rvs_complex; MI4PP_no_2_fwd_complex; MI4PP_no_2_rvs_complex; MI4PP_no_3_fwd_complex; MI4PP_no_3_rvs_complex; MM8Ber_no_1_fwd_complex; MM8Ber_no_2_fwd_complex; MMTSAO_no_1_fwd_complex; NADDP_no_1_fwd_complex; NICRNS_no_1_fwd_complex; NODOx_no_1_fwd_complex; NODOx_no_1_rvs_complex; NP1_no_1_fwd_complex; NP1_no_1_rvs_complex; NTP1_no_1_fwd_complex; NTP1_no_2_fwd_complex; NTP1_no_3_fwd_complex; NTP1_no_4_fwd_complex; NTP1_no_5_fwd_complex; NTP1_no_6_fwd_complex; NTP1_no_7_fwd_complex; NTP1_no_8_fwd_complex; NTP1_no_9_fwd_complex; NTP1_no_10_fwd_complex; NTP1_no_11_fwd_complex; NTP1_no_12_fwd_complex; NTP1_no_13_fwd_complex; NTP1_no_14_fwd_complex; NTP1_no_15_fwd_complex; NTP1_no_16_fwd_complex; NTP1_no_17_fwd_complex; NTP1_no_18_fwd_complex; NTP1_no_19_fwd_complex; NTP1_no_20_fwd_complex; NTP1_no_21_fwd_complex; NTP1_no_22_fwd_complex; NTP1_no_23_fwd_complex; NTP1_no_24_fwd_complex; NTP1_no_25_fwd_complex; NTP1er_no_1_fwd_complex; NTP1er_no_2_fwd_complex; NTP1er_no_3_fwd_complex; NTP1er_no_4_fwd_complex; NTP1g_no_1_fwd_complex; NTP1g_no_2_fwd_complex; NTP1m_no_1_fwd_complex; NTP1m_no_2_fwd_complex; NTP3v_no_1_fwd_complex; NTP3v_no_2_fwd_complex; NTPP1_no_1_fwd_complex; OPAHir_no_1_fwd_complex; P5CRm_no_1_fwd_complex; PDHa1_no_1_fwd_complex; PDHa2_no_1_fwd_complex; PI4PP_no_1_fwd_complex; PIACGT_no_1_fwd_complex; PIACGT_no_1_rvs_complex; PIACGT_no_2_fwd_complex; PIACGT_no_2_rvs_complex; PIPLC_no_1_fwd_complex; pla2_2_no_1_fwd_complex; pla2_2_no_2_fwd_complex; plipa2_no_1_fwd_complex; PPNCL3_no_1_fwd_complex; PROTRSm_no_1_fwd_complex; PUTA3_no_1_fwd_complex; PUTA3_no_1_rvs_complex; PUTA3_no_2_fwd_complex; PUTA3_no_2_rvs_complex; SBTPD_no_1_fwd_complex; SBTPD_no_1_rvs_complex; SERTRSm_no_1_fwd_complex; SPODM_no_1_fwd_complex; SPODM_no_2_fwd_complex; SPODMm_no_1_fwd_complex; SPODMm_no_2_fwd_complex; SPODMm_no_3_fwd_complex; SPODMm_no_4_fwd_complex; TRPS2_no_1_fwd_complex; TRPS2_no_2_fwd_complex; TRPS3r_no_1_fwd_complex; TRPS3r_no_1_rvs_complex; TRPS3r_no_2_fwd_complex; TRPS3r_no_2_rvs_complex; UDPDOLPT_no_1_fwd_complex; UREAt_no_1_fwd_complex; UREAt_no_2_fwd_complex; UREAt_no_3_fwd_complex; UREAt_no_4_fwd_complex; VALt5m_no_1_fwd_complex; VPAMT_no_1_fwd_complex; VPAMT_no_1_rvs_complex; XAND_no_1_fwd_complex; XAO2_no_1_fwd_complex; ABTDG_no_1_fwd_complex; ASNtm_no_1_fwd_complex; ASNtm_no_1_rvs_complex; 3HBCOAHLm_no_1_fwd_complex; GLNFRDOX_no_1_fwd_complex; FCYTB5R_no_1_fwd_complex; FCYTB5R_no_2_fwd_complex; NADHKm_no_1_fwd_complex; OSUCCCL_no_1_fwd_complex; OSUCCCLm_no_1_fwd_complex; ACOAO20p_no_1_fwd_complex; ACOAO22p_no_1_fwd_complex; ACOAO24p_no_1_fwd_complex; ACOAO04p_no_1_fwd_complex; ACOAO06p_no_1_fwd_complex; ACOAO08p_no_1_fwd_complex; GTP89H_no_1_fwd_complex; ICLx_no_1_fwd_complex; TRNAALAMET_no_1_fwd_complex; TRNAALAMET_no_1_rvs_complex; TRNAGUAMETc_no_1_fwd_complex; TRNAGUAMETc_no_1_rvs_complex; TRNAGUAMETm_no_1_fwd_complex; TRNAGUAMETm_no_1_rvs_complex; AKGDH1_no_1_fwd_complex; CYSTH2SS_no_1_fwd_complex; FOLR_no_1_fwd_complex; E3MMALOR_no_1_fwd_complex; DOLPPP_no_1_fwd_complex; TRNADMPPT_no_1_fwd_complex; HISTD_no_1_fwd_complex; PCH_no_1_fwd_complex; AGL_PP_no_1_fwd_complex; AGL_PP_no_2_fwd_complex; PAL_PP_no_1_fwd_complex.
Boundary reactions, cytoplasm, leaves the system: PAL_PP_no_2_fwd_complex; HXDCALOR_no_1_fwd_complex; DHORDm_no_1_fwd_complex; DHORDm_no_1_rvs_complex; ICDOXSUC_no_1_fwd_complex; ICDOXSUCm_no_1_fwd_complex; 2OXOADOX_no_1_fwd_complex; 2OXOADOX_no_2_fwd_complex; PGH_no_1_fwd_complex; PETH_no_1_fwd_complex; PEH_no_1_fwd_complex; URATEHO_no_1_fwd_complex; OLIGOPK_no_1_fwd_complex; OLIGOPK_no_1_rvs_complex; OLIGOPK_no_2_fwd_complex; OLIGOPK_no_2_rvs_complex; OLIGOPK_no_3_fwd_complex; OLIGOPK_no_3_rvs_complex; FCYTDESAT18_no_1_fwd_complex; FCYTDESAT18_no_2_fwd_complex; FOLR2m_no_1_fwd_complex; FOLR2m_no_1_rvs_complex; CHTNDAe_no_1_fwd_complex; NARGNHOX_no_1_fwd_complex; FICYTCS_no_1_fwd_complex; PDHbrm_no_1_fwd_complex; GALURUT_no_1_fwd_complex; GALURUT_no_1_rvs_complex; 3OASTO_no_1_fwd_complex; 3OASTO_no_1_rvs_complex; ECOAH9p_no_1_fwd_complex; ECOAH10p_no_1_fwd_complex; ECOAH12p_no_1_fwd_complex; SBTK6_no_1_fwd_complex; SBTK6_no_2_fwd_complex; SBTK6_no_3_fwd_complex; SBTK6_no_4_fwd_complex; HISTD1_no_1_fwd_complex; RNAUUM_no_1_fwd_complex; RNAUUM_no_1_rvs_complex; RNAUUM_no_2_fwd_complex; RNAUUM_no_2_rvs_complex; RNAUUM_no_3_fwd_complex; RNAUUM_no_3_rvs_complex; TRNAPSURI_no_1_fwd_complex; TRNAPSURI_no_1_rvs_complex; TRNAPSURI_no_2_fwd_complex; TRNAPSURI_no_2_rvs_complex; TRNAPSURI_no_3_fwd_complex; TRNAPSURI_no_3_rvs_complex; TRNAPSURI_no_4_fwd_complex; TRNAPSURI_no_4_rvs_complex; TRNAPSURI_no_5_fwd_complex; TRNAPSURI_no_5_rvs_complex; TRNAPSURIm_no_1_fwd_complex; TRNAPSURIm_no_1_rvs_complex; TRNAPSURIm_no_2_fwd_complex; TRNAPSURIm_no_2_rvs_complex; 4NPHPP_no_1_fwd_complex; PTPPALDHT_no_1_fwd_complex; PTPPALDHT_no_2_fwd_complex; MCPSULT_no_1_fwd_complex; ARDENDR_no_1_fwd_complex; ARDENDR_no_2_fwd_complex; ARDENDR_no_3_fwd_complex; ARDENDR_no_4_fwd_complex; ARDENDR_no_5_fwd_complex; ARDENDR_no_6_fwd_complex; 13DAMPPO_no_1_fwd_complex; 13DAMPPO_no_2_fwd_complex; 13DAMPPO_no_3_fwd_complex; AKGDH2_no_1_fwd_complex; ARGTRNATR_no_1_fwd_complex; GLUAATRANS_no_1_fwd_complex; GLUAATRANS_no_1_rvs_complex; ASPTRNAQL_no_1_fwd_complex; ASPTRNAQLm_no_1_fwd_complex; NTMELYSH_no_1_fwd_complex; NTMELYSH_no_2_fwd_complex; LPEAT_PP_no_1_fwd_complex; OXPTPH_no_1_fwd_complex; ALACPYRL_no_1_fwd_complex; ALACPYRL_no_2_fwd_complex; 4HTHBDH_no_1_fwd_complex; 4HTHBDH_no_1_rvs_complex; BTNCBXLH_no_1_fwd_complex; UPPDC2_no_1_fwd_complex; FAPTPAH_no_1_fwd_complex; 25DAPTPM_no_1_fwd_complex; 3H3M2OPR_no_1_fwd_complex; 3H3M2OPS_no_1_fwd_complex; BTNAPOCL_no_1_fwd_complex; DHDPP_no_1_fwd_complex; DHDPP_no_2_fwd_complex; GPIAT_no_1_fwd_complex; GPIAT_no_1_rvs_complex; GPIAT_no_2_fwd_complex; GPIAT_no_2_rvs_complex; CERASE224_no_1_fwd_complex; CERASE224_no_2_fwd_complex; CERASE226_no_1_fwd_complex; CERASE226_no_2_fwd_complex; 5HIURATEH_no_1_fwd_complex; PAOX_no_1_fwd_complex; PAOX_no_2_fwd_complex; PAOX_no_3_fwd_complex; MI3PS_no_1_fwd_complex; DKMPPDb_no_1_fwd_complex; DKMPPDa_no_1_fwd_complex; CYSST_no_1_fwd_complex; OGLYCOS_no_1_fwd_complex; OGLYCOS_no_1_rvs_complex; OGLYCOS_no_2_fwd_complex; OGLYCOS_no_2_rvs_complex; OGLYCOS_no_3_fwd_complex; OGLYCOS_no_3_rvs_complex; OGLYCOS_no_4_fwd_complex; OGLYCOS_no_4_rvs_complex; OACPN6OT_no_1_fwd_complex; PN6OLST_no_1_fwd_complex; OACPSST_no_1_fwd_complex; LPACPN6LPT_no_1_fwd_complex; LPTAYYLT_no_1_fwd_complex; LPPROTL_no_1_fwd_complex; SERSECTRSm_no_1_fwd_complex; SERSECTRS_no_1_fwd_complex; APCADVS_no_1_fwd_complex; SLD_no_1_fwd_complex; SLD_no_1_rvs_complex; DOLPMT5_no_1_fwd_complex; 16MANASE_no_1_fwd_complex; 16MANASE_no_1_rvs_complex; MLCLPNAT_no_1_fwd_complex; CLPNAH_no_1_fwd_complex; CLPNAH_no_2_fwd_complex; DAHSS_no_1_fwd_complex; Coq1_no_1_fwd_complex; Coq1_no_2_fwd_complex; TRNADHUS_no_1_fwd_complex; TRNADHUS_no_2_fwd_complex; PI1456PP_no_1_fwd_complex; ALTOX_no_1_fwd_complex; L_LACDm_no_1_fwd_complex; L_LACDm_no_2_fwd_complex; D_LACt_no_1_fwd_complex; D_LACt_no_1_rvs_complex; L_LACt_no_1_fwd_complex; L_LACt_no_1_rvs_complex; H2Stm_no_1_fwd_complex; H2Stm_no_1_rvs_complex.
Boundary reactions, cytoplasm, leaves the system: METtm_no_1_fwd_complex; METtm_no_1_rvs_complex; TRPtm_no_1_fwd_complex; TYRtm_no_1_fwd_complex; CYStm_no_1_fwd_complex; CYStm_no_1_rvs_complex; NADtm_no_1_fwd_complex; NADtm_no_1_rvs_complex; NADtm_no_2_fwd_complex; NADtm_no_2_rvs_complex; MALSUCCtm_no_1_fwd_complex; MALSUCCtm_no_1_rvs_complex; MALSUCCtm_no_2_fwd_complex; MALSUCCtm_no_2_rvs_complex; AKGMALtm_no_1_fwd_complex; THRtm_no_1_fwd_complex; 2HETHPPtm_no_1_fwd_complex; 2HETHPPtm_no_1_rvs_complex; SERtm_no_1_fwd_complex; FA183COAabcp_no_1_fwd_complex; FA183COAabcp_no_2_fwd_complex; FA240COAabcp_no_1_fwd_complex; FA240COAabcp_no_2_fwd_complex; FA260COAabcp_no_1_fwd_complex; FA260COAabcp_no_2_fwd_complex; ODCALOR_no_1_fwd_complex; ODCALOR_no_1_rvs_complex; 34HPPOR_no_1_fwd_complex; FLDO_no_1_fwd_complex; FLDO_no_2_fwd_complex; FTHFCLm_no_1_fwd_complex; FUMAC_no_1_fwd_complex; NTP3_no_1_fwd_complex; P5CDm_no_1_fwd_complex; PROtm_no_1_fwd_complex; PROtm_no_1_rvs_complex; RNA_no_1_fwd_complex; RNA_no_2_fwd_complex; RNA_no_3_fwd_complex; RNA_no_4_fwd_complex; RNA_no_5_fwd_complex; RNA_no_6_fwd_complex; RNA_no_7_fwd_complex; RNA_no_8_fwd_complex; RNA_no_9_fwd_complex; RNA_no_10_fwd_complex; RNA_no_11_fwd_complex; RNA_no_12_fwd_complex; DNA_no_1_fwd_complex; DNA_no_2_fwd_complex; DNA_no_3_fwd_complex; DNA_no_4_fwd_complex; PItv_no_1_fwd_complex; PItv_no_1_rvs_complex; ACACT9p_no_1_fwd_complex; ACACT9p_no_2_fwd_complex; ACACT9p_no_3_fwd_complex; ACOAO9p_no_1_fwd_complex; CERS124_no_1_fwd_complex; CERS124_no_2_fwd_complex; CERS126_no_1_fwd_complex; CERS126_no_2_fwd_complex; CERS224_no_1_fwd_complex; CERS224_no_2_fwd_complex; CERS226_no_1_fwd_complex; CERS226_no_2_fwd_complex; FA182COAabcp_no_1_fwd_complex; FA182COAabcp_no_2_fwd_complex; LGTHL_no_1_fwd_complex; PDE1_no_1_fwd_complex; PDE1_no_2_fwd_complex; PDE4_no_1_fwd_complex; TREHe_no_1_fwd_complex; PSERDv_PP_no_1_fwd_complex; CDPDGPm_PP_no_1_fwd_complex; CDPDGPm_PP_no_1_rvs_complex; 13BGH_no_1_fwd_complex; 13BGH_no_2_fwd_complex; 13BGH_no_3_fwd_complex; 13BGH_no_4_fwd_complex; 13GS_no_1_fwd_complex; 13GS_no_2_fwd_complex; 13GS_no_3_fwd_complex; 13GS_no_4_fwd_complex; 13GS_no_5_fwd_complex; 13GS_no_6_fwd_complex; 3DSPHR_no_1_fwd_complex; 3HAO_no_1_fwd_complex; AATA_no_1_fwd_complex; AATA_no_1_rvs_complex; ABTA_no_1_fwd_complex; ABTA_no_2_fwd_complex; ABUTDm_no_1_fwd_complex; ABUTDm_no_2_fwd_complex; ABUTDm_no_3_fwd_complex; ABUTDm_no_4_fwd_complex; ACACT1_no_1_fwd_complex; ACACT4p_no_1_fwd_complex; ACACT4p_no_2_fwd_complex; ACACT4p_no_3_fwd_complex; ACACT5p_no_1_fwd_complex; ACACT5p_no_2_fwd_complex; ACACT5p_no_3_fwd_complex; ACACT6p_no_1_fwd_complex; ACACT6p_no_2_fwd_complex; ACACT6p_no_3_fwd_complex; ACACT7p_no_1_fwd_complex; ACACT7p_no_2_fwd_complex; ACACT7p_no_3_fwd_complex; ACACT8p_no_1_fwd_complex; ACACT8p_no_2_fwd_complex; ACACT8p_no_3_fwd_complex; ACCOACr_no_1_fwd_complex; ACCOACr_no_1_rvs_complex; ACGAM6PS_no_1_fwd_complex; ACGAM6PS_no_1_rvs_complex; ACGAMPM_no_1_fwd_complex; ACGAMPM_no_1_rvs_complex; ACGKm_no_1_fwd_complex; ACGSm_no_1_fwd_complex; ACGSm_no_2_fwd_complex; ACLSm_no_1_fwd_complex; ACOAO4p_no_1_fwd_complex; ACOAO5p_no_1_fwd_complex; ACOAO6p_no_1_fwd_complex; ACOAO7p_no_1_fwd_complex; ACOAO8p_no_1_fwd_complex; ACOATA_no_1_fwd_complex; ACOATA_no_1_rvs_complex; ACOATAm_no_1_fwd_complex; ACOATAm_no_1_rvs_complex; ACOATAm_no_2_fwd_complex; ACOATAm_no_2_rvs_complex; ACOATAm_no_3_fwd_complex; ACOATAm_no_3_rvs_complex; ACOATAm_no_4_fwd_complex; ACOATAm_no_4_rvs_complex; ACOATAm_no_5_fwd_complex; ACOATAm_no_5_rvs_complex; ACOATAm_no_6_fwd_complex; ACOATAm_no_6_rvs_complex; ACONT_no_1_fwd_complex; ACONT_no_1_rvs_complex; ACONTm_no_1_fwd_complex; ACONTm_no_1_rvs_complex; ACONTm_no_2_fwd_complex; ACONTm_no_2_rvs_complex; ACOTAim_no_1_fwd_complex; ACS_no_1_fwd_complex; ACS_no_2_fwd_complex.
Boundary reactions, cytoplasm, leaves the system: ADCL_no_1_fwd_complex; ADCS_no_1_fwd_complex; ADK1m_no_1_fwd_complex; ADK1m_no_1_rvs_complex; ADMDC_no_1_fwd_complex; ADNCYC_no_1_fwd_complex; ADNCYC_no_2_fwd_complex; ADNK1_no_1_fwd_complex; ADPT_no_1_fwd_complex; ADSK_no_1_fwd_complex; ADSL1r_no_1_fwd_complex; ADSL1r_no_1_rvs_complex; ADSL2r_no_1_fwd_complex; ADSL2r_no_1_rvs_complex; ADSS_no_1_fwd_complex; AGAT_PP_no_1_fwd_complex; AGAT_PP_no_2_fwd_complex; AGPRim_no_1_fwd_complex; AHCi_no_1_fwd_complex; AICART_no_1_fwd_complex; AICART_no_1_rvs_complex; AIRCr_no_1_fwd_complex; AIRCr_no_1_rvs_complex; AKGDbm_no_1_fwd_complex; AKGDbm_no_2_fwd_complex; AKGDbm_no_3_fwd_complex; AKP1_no_1_fwd_complex; ALASm_no_1_fwd_complex; ALATA_L_no_1_fwd_complex; ALATA_L_no_1_rvs_complex; ALATRS_no_1_fwd_complex; ALCD19y_no_1_fwd_complex; ALCD19y_no_2_fwd_complex; ALCD2x_no_1_fwd_complex; ALCD2x_no_1_rvs_complex; ALCD2x_no_2_fwd_complex; ALCD2x_no_2_rvs_complex; ALCD2x_no_3_fwd_complex; ALCD2x_no_3_rvs_complex; ALDD19x_no_1_fwd_complex; ALDD2xm_no_1_fwd_complex; ALDD2xm_no_2_fwd_complex; ALDD2xm_no_3_fwd_complex; ALDD2xm_no_4_fwd_complex; ALLTAHr_no_1_fwd_complex; ALLTAHr_no_1_rvs_complex; ALLTNr_no_1_fwd_complex; ALLTNr_no_1_rvs_complex; ALLTNti_no_1_fwd_complex; ALLTNti_no_2_fwd_complex; ALLTNti_no_3_fwd_complex; ALPHNH_no_1_fwd_complex; AMETtm_no_1_fwd_complex; AMETtm_no_1_rvs_complex; AMID3_no_1_fwd_complex; AMPDA_no_1_fwd_complex; ANPRT_no_1_fwd_complex; ANS_no_1_fwd_complex; ANS_no_2_fwd_complex; ANS_no_3_fwd_complex; AP4AHr_no_1_fwd_complex; AP4AHr_no_1_rvs_complex; ARGN_no_1_fwd_complex; ARGN_no_2_fwd_complex; ARGSL_no_1_fwd_complex; ARGSL_no_1_rvs_complex; ARGSSr_no_1_fwd_complex; ARGSSr_no_1_rvs_complex; ARGTRS_no_1_fwd_complex; ARGTRSm_no_1_fwd_complex; ASADi_no_1_fwd_complex; ASNN_no_1_fwd_complex; ASNN_no_2_fwd_complex; ASNS1_no_1_fwd_complex; ASNS1_no_2_fwd_complex; ASNTRS_no_1_fwd_complex; ASNTRSm_no_1_fwd_complex; ASPCT_no_1_fwd_complex; ASPKi_no_1_fwd_complex; ASPTA_no_1_fwd_complex; ASPTA_no_1_rvs_complex; ASPTAm_no_1_fwd_complex; ASPTAm_no_1_rvs_complex; ASPTAp_no_1_fwd_complex; ASPTAp_no_1_rvs_complex; ASPTRS_no_1_fwd_complex; ASPTRSm_no_1_fwd_complex; ATP2tp_H_no_1_fwd_complex; ATP2tp_H_no_2_fwd_complex; ATPATF1_no_1_fwd_complex; ATPPRT_no_1_fwd_complex; ATPS3m_no_1_fwd_complex; ATPS3v_no_1_fwd_complex; ATPtp_H_no_1_fwd_complex; ATPtp_H_no_2_fwd_complex; BACCL_no_1_fwd_complex; BPNT_no_1_fwd_complex; BTSr_no_1_fwd_complex; BTSr_no_1_rvs_complex; C14STR_no_1_fwd_complex; C14STR_no_2_fwd_complex; C22STDS_no_1_fwd_complex; C22STDS_no_2_fwd_complex; C24STRer_no_1_fwd_complex; C24STRer_no_2_fwd_complex; C3STDH1_no_1_fwd_complex; C3STKR1_no_1_fwd_complex; C4STMO1_no_1_fwd_complex; C5STDS_no_1_fwd_complex; C8STI_no_1_fwd_complex; CATp_no_1_fwd_complex; CBPS_no_1_fwd_complex; CBPS_no_2_fwd_complex; CHLPCTD_no_1_fwd_complex; CHOLK_no_1_fwd_complex; CHORM_no_1_fwd_complex; CHORM_no_2_fwd_complex; CHORS_no_1_fwd_complex; CHRPL_no_1_fwd_complex; CHRPL_no_2_fwd_complex; CHTNS_no_1_fwd_complex; CHTNS_no_2_fwd_complex; CHTNS_no_3_fwd_complex; CITtam_no_1_fwd_complex; CITtam_no_1_rvs_complex; CITtam_no_2_fwd_complex; CITtam_no_2_rvs_complex; CITtam_no_3_fwd_complex; CITtam_no_3_rvs_complex; CITtcm_no_1_fwd_complex; CITtcm_no_1_rvs_complex; CITtcm_no_2_fwd_complex; CITtcm_no_2_rvs_complex; CLPNSm_PP_no_1_fwd_complex; CPPPGO_no_1_fwd_complex; CRNCARtm_no_1_fwd_complex; CSm_no_1_fwd_complex; CSNATm_no_1_fwd_complex; CSNATm_no_1_rvs_complex; CSNATm_no_2_fwd_complex; CSNATm_no_2_rvs_complex; CSNATp_no_1_fwd_complex; CSNATp_no_1_rvs_complex; CSNATr_no_1_fwd_complex; CSNATr_no_1_rvs_complex; CSNATr_no_2_fwd_complex; CSNATr_no_2_rvs_complex; CSND_no_1_fwd_complex; CSp_no_1_fwd_complex; CTPS1_no_1_fwd_complex.
Boundary reactions, cytoplasm, leaves the system: CYSS_no_1_fwd_complex; CYSTGL_no_1_fwd_complex; CYSTL_no_1_fwd_complex; CYSTRS_no_1_fwd_complex; CYSTS_no_1_fwd_complex; CYTD_no_1_fwd_complex; CYTDK2_no_1_fwd_complex; CYTK1_no_1_fwd_complex; CYTK1_no_1_rvs_complex; CYTK2_no_1_fwd_complex; CYTK2_no_1_rvs_complex; DADK_no_1_fwd_complex; DADK_no_1_rvs_complex; DAGCPT_PP_no_1_fwd_complex; DAGPYP_PP_no_1_fwd_complex; DAGPYP_PP_no_2_fwd_complex; DAGPYP_PP_no_3_fwd_complex; DAGPYPer_PP_no_1_fwd_complex; DAGPYPer_PP_no_2_fwd_complex; DB4PS_no_1_fwd_complex; DCMPDA_no_1_fwd_complex; DCMPDA_no_1_rvs_complex; DDPA_no_1_fwd_complex; DDPA_no_2_fwd_complex; DDPA_no_3_fwd_complex; DGK1_no_1_fwd_complex; DGK1_no_1_rvs_complex; DHAD1m_no_1_fwd_complex; DHAD2m_no_1_fwd_complex; DHAK_no_1_fwd_complex; DHFRi_no_1_fwd_complex; DHFS_no_1_fwd_complex; DHFS_no_2_fwd_complex; DHNPAm_no_1_fwd_complex; DHORTS_no_1_fwd_complex; DHORTS_no_1_rvs_complex; DHORTS_no_2_fwd_complex; DHORTS_no_2_rvs_complex; DHQS_no_1_fwd_complex; DHQTi_no_1_fwd_complex; DIPS_no_1_fwd_complex; D_LACDm_no_1_fwd_complex; D_LACDm_no_2_fwd_complex; D_LACDm_no_3_fwd_complex; D_LACt2_no_1_fwd_complex; DMATT_no_1_fwd_complex; DMATT_no_2_fwd_complex; DOLPMTcer_no_1_fwd_complex; DPCOAK_no_1_fwd_complex; DPMVD_no_1_fwd_complex; DPR_no_1_fwd_complex; DTMPK_no_1_fwd_complex; DTMPK_no_1_rvs_complex; DURIPP_no_1_fwd_complex; DURIPP_no_1_rvs_complex; DUTPDP_no_1_fwd_complex; DUTPDP_no_2_fwd_complex; ECOAH11p_no_1_fwd_complex; ECOAH11p_no_1_rvs_complex; ECOAH11p_no_2_fwd_complex; ECOAH11p_no_2_rvs_complex; ECOAH4p_no_1_fwd_complex; ECOAH4p_no_1_rvs_complex; ECOAH4p_no_2_fwd_complex; ECOAH4p_no_2_rvs_complex; ECOAH5p_no_1_fwd_complex; ECOAH5p_no_1_rvs_complex; ECOAH5p_no_2_fwd_complex; ECOAH5p_no_2_rvs_complex; ECOAH6p_no_1_fwd_complex; ECOAH6p_no_1_rvs_complex; ECOAH6p_no_2_fwd_complex; ECOAH6p_no_2_rvs_complex; ECOAH7p_no_1_fwd_complex; ECOAH7p_no_1_rvs_complex; ECOAH7p_no_2_fwd_complex; ECOAH7p_no_2_rvs_complex; ECOAH8p_no_1_fwd_complex; ECOAH8p_no_1_rvs_complex; ECOAH8p_no_2_fwd_complex; ECOAH8p_no_2_rvs_complex; EHGLAT_no_1_fwd_complex; EHGLAT_no_2_fwd_complex; ENO_no_1_fwd_complex; ENO_no_1_rvs_complex; ETHAK_no_1_fwd_complex; ETHAPT_PP_no_1_fwd_complex; ETHAPT_PP_no_1_rvs_complex; FA120ACPH_no_1_fwd_complex; FA120ACPH_no_1_rvs_complex; FA140ACPH_no_1_fwd_complex; FA140ACPH_no_1_rvs_complex; FA140COAabcp_no_1_fwd_complex; FA140COAabcp_no_2_fwd_complex; FA160ACPH_no_1_fwd_complex; FA160ACPH_no_1_rvs_complex; FA160COAabcp_no_1_fwd_complex; FA160COAabcp_no_2_fwd_complex; FA180ACPH_no_1_fwd_complex; FA180ACPH_no_1_rvs_complex; FA180COAabcp_no_1_fwd_complex; FA180COAabcp_no_2_fwd_complex; FA181COAabcp_no_1_fwd_complex; FA181COAabcp_no_2_fwd_complex; FACOAL160_no_1_fwd_complex; FACOAL160_no_2_fwd_complex; FACOAL160_no_3_fwd_complex; FACOAL181_no_1_fwd_complex; FACOAL181_no_2_fwd_complex; FACOAL181_no_3_fwd_complex; FACOAL182_no_1_fwd_complex; FACOAL182_no_2_fwd_complex; FACOAL182_no_3_fwd_complex; FADFMNtm_no_1_fwd_complex; FBA_no_1_fwd_complex; FBA_no_1_rvs_complex; FBA_no_2_fwd_complex; FBA_no_2_rvs_complex; FBP_no_1_fwd_complex; FBP26_no_1_fwd_complex; FBP26_no_2_fwd_complex; FCLTm_no_1_fwd_complex; FDH_no_1_fwd_complex; FDH_no_2_fwd_complex; FE2t_no_1_fwd_complex; FE2t_no_2_fwd_complex; FKYNH_no_1_fwd_complex; FMETTRSm_no_1_fwd_complex; FMNAT_no_1_fwd_complex; FRTT_no_1_fwd_complex; FTHFCL_no_1_fwd_complex; FTHFLi_no_1_fwd_complex; FUM_no_1_fwd_complex; FUM_no_1_rvs_complex; FUMm_no_1_fwd_complex; FUMm_no_1_rvs_complex; G3PD1ir_no_1_fwd_complex; G3PD1irm_no_1_fwd_complex; G3PDm_no_1_fwd_complex; G3PT_no_1_fwd_complex; G5SD_no_1_fwd_complex; G6PDH2_no_1_fwd_complex; GALU_no_1_fwd_complex; GALU_no_1_rvs_complex; GAPD_no_1_fwd_complex; GAPD_no_1_rvs_complex; GARFTi_no_1_fwd_complex; GAT2_PP_no_1_fwd_complex; GAT2_PP_no_2_fwd_complex; GCCam_no_1_fwd_complex.
Boundary reactions, cytoplasm, leaves the system: GCCam_no_1_rvs_complex; GCCam_no_2_fwd_complex; GCCam_no_2_rvs_complex; GCCam_no_3_fwd_complex; GCCam_no_3_rvs_complex; GCCam_no_4_fwd_complex; GCCam_no_4_rvs_complex; GCCbim_no_1_fwd_complex; GCCbim_no_2_fwd_complex; GCCbim_no_3_fwd_complex; GCCbim_no_4_fwd_complex; GCCcm_no_1_fwd_complex; GCCcm_no_1_rvs_complex; GCCcm_no_2_fwd_complex; GCCcm_no_2_rvs_complex; GCCcm_no_3_fwd_complex; GCCcm_no_3_rvs_complex; GCCcm_no_4_fwd_complex; GCCcm_no_4_rvs_complex; GF6PTA_no_1_fwd_complex; GHMT2r_no_1_fwd_complex; GHMT2r_no_1_rvs_complex; GHMT2rm_no_1_fwd_complex; GHMT2rm_no_1_rvs_complex; GK1_no_1_fwd_complex; GK1_no_1_rvs_complex; GLCGSD_no_1_fwd_complex; GLCGSD_no_2_fwd_complex; GLCP_no_1_fwd_complex; GLCS2_no_1_fwd_complex; GLCS2_no_2_fwd_complex; GLNS_no_1_fwd_complex; GLNTRS_no_1_fwd_complex; GLPT_no_1_fwd_complex; GLU5K_no_1_fwd_complex; GLUCYS_no_1_fwd_complex; GLUDC_no_1_fwd_complex; GLUDC_no_2_fwd_complex; GLUDxi_no_1_fwd_complex; GLUDyi_no_1_fwd_complex; GLUPRT_no_1_fwd_complex; GLUSx_no_1_fwd_complex; GLUTRS_no_1_fwd_complex; GLUTRSm_no_1_fwd_complex; GLYCt_no_1_fwd_complex; GLYCt_no_1_rvs_complex; GLYCt_no_2_fwd_complex; GLYCt_no_2_rvs_complex; GLYCt_no_3_fwd_complex; GLYCt_no_3_rvs_complex; GLYK_no_1_fwd_complex; GLYOX_no_1_fwd_complex; GLYTRS_no_1_fwd_complex; GMPS2_no_1_fwd_complex; GND_no_1_fwd_complex; GPDDA1_no_1_fwd_complex; GPDDA1_no_2_fwd_complex; GRTT_no_1_fwd_complex; GRTT_no_2_fwd_complex; GTHO_no_1_fwd_complex; GTHO_no_2_fwd_complex; GTHO_no_3_fwd_complex; GTHOm_no_1_fwd_complex; GTHOm_no_2_fwd_complex; GTHPm_no_1_fwd_complex; GTHPm_no_2_fwd_complex; GTHS_no_1_fwd_complex; GTPCII_no_1_fwd_complex; GTPH1_no_1_fwd_complex; GTPH1_no_2_fwd_complex; GUAD_no_1_fwd_complex; GUAPRT_no_1_fwd_complex; H2Ot_no_1_fwd_complex; H2Ot_no_1_rvs_complex; HACD10p_no_1_fwd_complex; HACD10p_no_1_rvs_complex; HACD10p_no_2_fwd_complex; HACD10p_no_2_rvs_complex; HACD10p_no_3_fwd_complex; HACD10p_no_3_rvs_complex; HACD4p_no_1_fwd_complex; HACD4p_no_1_rvs_complex; HACD4p_no_2_fwd_complex; HACD4p_no_2_rvs_complex; HACD4p_no_3_fwd_complex; HACD4p_no_3_rvs_complex; HACD5p_no_1_fwd_complex; HACD5p_no_1_rvs_complex; HACD5p_no_2_fwd_complex; HACD5p_no_2_rvs_complex; HACD5p_no_3_fwd_complex; HACD5p_no_3_rvs_complex; HACD6p_no_1_fwd_complex; HACD6p_no_1_rvs_complex; HACD6p_no_2_fwd_complex; HACD6p_no_2_rvs_complex; HACD6p_no_3_fwd_complex; HACD6p_no_3_rvs_complex; HACD7p_no_1_fwd_complex; HACD7p_no_1_rvs_complex; HACD7p_no_2_fwd_complex; HACD7p_no_2_rvs_complex; HACD7p_no_3_fwd_complex; HACD7p_no_3_rvs_complex; HACD8p_no_1_fwd_complex; HACD8p_no_1_rvs_complex; HACD8p_no_2_fwd_complex; HACD8p_no_2_rvs_complex; HACD8p_no_3_fwd_complex; HACD8p_no_3_rvs_complex; HACNHm_no_1_fwd_complex; HACNHm_no_1_rvs_complex; HCITSm_no_1_fwd_complex; HCITSm_no_2_fwd_complex; HCYSMT_no_1_fwd_complex; HCYSMT_no_2_fwd_complex; HETZK_no_1_fwd_complex; HETZK_no_2_fwd_complex; HEX1_no_1_fwd_complex; HEX1_no_2_fwd_complex; HEX1_no_3_fwd_complex; HEX1_no_4_fwd_complex; HEX4_no_1_fwd_complex; HEX4_no_2_fwd_complex; HEX4_no_3_fwd_complex; HEX4_no_4_fwd_complex; HEX7_no_1_fwd_complex; HEX7_no_2_fwd_complex; HEX7_no_3_fwd_complex; HEX7_no_4_fwd_complex; HISTP_no_1_fwd_complex; HISTRS_no_1_fwd_complex; HISTRSm_no_1_fwd_complex; HKYNH_no_1_fwd_complex; HMBS_no_1_fwd_complex; HMGCOAR_no_1_fwd_complex; HMGCOAR_no_1_rvs_complex; HMGCOAS_no_1_fwd_complex; HMGCOAS_no_1_rvs_complex; HPPKm_no_1_fwd_complex; HPROa_no_1_fwd_complex; HSDxi_no_1_fwd_complex; HSDyi_no_1_fwd_complex; HSERTA_no_1_fwd_complex; HSK_no_1_fwd_complex; HSTPT_no_1_fwd_complex; HXPRT_no_1_fwd_complex; HXPRT_no_2_fwd_complex; ICDHy_no_1_fwd_complex; ICL_no_1_fwd_complex.
Boundary reactions, cytoplasm, leaves the system: GLYCLTDy_no_1_fwd_complex; GLYCLTDy_no_1_rvs_complex; IG3PS_no_1_fwd_complex; IGPDH_no_1_fwd_complex; IGPS_no_1_fwd_complex; ILETA_no_1_fwd_complex; ILETA_no_1_rvs_complex; ILETRS_no_1_fwd_complex; ILETRSm_no_1_fwd_complex; IMPC_no_1_fwd_complex; IMPC_no_1_rvs_complex; IPDDI_no_1_fwd_complex; IPDDI_no_1_rvs_complex; IPMD_no_1_fwd_complex; IPPMIa_no_1_fwd_complex; IPPMIa_no_1_rvs_complex; IPPMIb_no_1_fwd_complex; IPPMIb_no_1_rvs_complex; IPPS_no_1_fwd_complex; KARA1im_no_1_fwd_complex; KYN_no_1_fwd_complex; KYN3OX_no_1_fwd_complex; LEUTA_no_1_fwd_complex; LEUTA_no_1_rvs_complex; LEUTRS_no_1_fwd_complex; LEUTRSm_no_1_fwd_complex; LNS14DM_no_1_fwd_complex; LNS14DM_no_2_fwd_complex; LNS14DM_no_3_fwd_complex; LNSTLS_no_1_fwd_complex; LYSTRS_no_1_fwd_complex; LYSTRSm_no_1_fwd_complex; MALS_no_1_fwd_complex; MALS_no_2_fwd_complex; MALSp_no_1_fwd_complex; MALtm_no_1_fwd_complex; MALtm_no_2_fwd_complex; MAN1PT_no_1_fwd_complex; MAN1PT_no_2_fwd_complex; MAN6PI_no_1_fwd_complex; MAN6PI_no_1_rvs_complex; MCITDm_no_1_fwd_complex; MCITDm_no_1_rvs_complex; MCOATA_no_1_fwd_complex; MCOATA_no_1_rvs_complex; MCOATAm_no_1_fwd_complex; MCOATAm_no_1_rvs_complex; MCOATAm_no_2_fwd_complex; MCOATAm_no_2_rvs_complex; MCOATAm_no_3_fwd_complex; MCOATAm_no_3_rvs_complex; MCOATAm_no_4_fwd_complex; MCOATAm_no_4_rvs_complex; MCOATAm_no_5_fwd_complex; MCOATAm_no_5_rvs_complex; MCOATAm_no_6_fwd_complex; MCOATAm_no_6_rvs_complex; MDH_no_1_fwd_complex; MDH_no_1_rvs_complex; MDHm_no_1_fwd_complex; MDHm_no_1_rvs_complex; MDHp_no_1_fwd_complex; MDHp_no_1_rvs_complex; MDRPD_no_1_fwd_complex; ME1m_no_1_fwd_complex; METAT_no_1_fwd_complex; METS_no_1_fwd_complex; METS_no_2_fwd_complex; METTRS_no_1_fwd_complex; METTRSm_no_1_fwd_complex; MEVK1_no_1_fwd_complex; MI1PP_no_1_fwd_complex; MOHMT_no_1_fwd_complex; MTHFD_no_1_fwd_complex; MTHFD_no_1_rvs_complex; MTHFD2i_no_1_fwd_complex; MTHFDm_no_1_fwd_complex; MTHFDm_no_1_rvs_complex; MTHFR3_no_1_fwd_complex; MTHFR3_no_2_fwd_complex; MTRI_no_1_fwd_complex; MTRI_no_1_rvs_complex; NADK_no_1_fwd_complex; NADK_no_2_fwd_complex; NADKm_no_1_fwd_complex; NADKm_no_2_fwd_complex; NADS1_no_1_fwd_complex; NAPRT_no_1_fwd_complex; NAPRTm_no_1_fwd_complex; NDP3_no_1_fwd_complex; NDP3_no_2_fwd_complex; NDPK1_no_1_fwd_complex; NDPK1_no_1_rvs_complex; NDPK1_no_2_fwd_complex; NDPK1_no_2_rvs_complex; NDPK2_no_1_fwd_complex; NDPK2_no_1_rvs_complex; NDPK3_no_1_fwd_complex; NDPK3_no_1_rvs_complex; NDPK4_no_1_fwd_complex; NDPK4_no_1_rvs_complex; NDPK5_no_1_fwd_complex; NDPK5_no_1_rvs_complex; NDPK5_no_2_fwd_complex; NDPK5_no_2_rvs_complex; NDPK6_no_1_fwd_complex; NDPK6_no_1_rvs_complex; NDPK7_no_1_fwd_complex; NDPK7_no_1_rvs_complex; NDPK8_no_1_fwd_complex; NDPK8_no_1_rvs_complex; NH4t_no_1_fwd_complex; NH4t_no_1_rvs_complex; NH4t_no_2_fwd_complex; NH4t_no_2_rvs_complex; NMNAT_no_1_fwd_complex; NMNATm_no_1_fwd_complex; NNAMr_no_1_fwd_complex; NNAMr_no_1_rvs_complex; NNAMrm_no_1_fwd_complex; NNAMrm_no_1_rvs_complex; NNAT_no_1_fwd_complex; NNATm_no_1_fwd_complex; NNDPR_no_1_fwd_complex; NTD4_no_1_fwd_complex; NTRLASE_no_1_fwd_complex; NTRLASE_no_2_fwd_complex; NTRLASE_no_3_fwd_complex; OAAt2m_no_1_fwd_complex; OCBTi_no_1_fwd_complex; OMCDC_no_1_fwd_complex; OMPDC_no_1_fwd_complex; ORNDC_no_1_fwd_complex; ORNt3m_no_1_fwd_complex; ORNt3m_no_2_fwd_complex; ORNTA_no_1_fwd_complex; ORNTACim_no_1_fwd_complex; ORPT_no_1_fwd_complex; ORPT_no_1_rvs_complex; PANTS_no_1_fwd_complex; PAPSR_no_1_fwd_complex; PC_no_1_fwd_complex; PDHcm_no_1_fwd_complex; PDHcm_no_2_fwd_complex; PDHcm_no_3_fwd_complex; PETHCT_no_1_fwd_complex; PETOHM_PP_no_1_fwd_complex; PFK_no_1_fwd_complex; PFK26_no_1_fwd_complex; PFK26_no_2_fwd_complex.